Pathway: Biosynthesis of nucleotide sugars - Chlamydia psittaci VS225
KEGG pathway cpsv01250
Organism: Chlamydia psittaci VS225 (Prokaryotes > Bacteria > Chlamydiota > Chlamydia)
The steps and any description are KEGG's general ones. This genome's genes are matched to them by orthology.
Class: Pathway map

UDP-MurNAc biosynthesis, Fru-6P => UDP-MurNAc (module M00995, complete in this genome):
1) D-Fructose 6-phosphate => D-Glucosamine 6-phosphate. L-Glutamine + D-Fructose 6-phosphate <=> L-Glutamate + D-Glucosamine 6-phosphate (R00768, EC 2.6.1.16). Catalysed by glutamine---fructose-6-phosphate transaminase (isomerizing): glmS (B600_0900).
2) D-Glucosamine 6-phosphate => alpha-D-Glucosamine 1-phosphate. alpha-D-Glucosamine 1-phosphate <=> D-Glucosamine 6-phosphate (R02060, EC 5.4.2.10). Catalysed by phosphoglucosamine mutase: glmM (B600_0901).
3) alpha-D-Glucosamine 1-phosphate => N-Acetyl-alpha-D-glucosamine 1-phosphate. Acetyl-CoA + alpha-D-Glucosamine 1-phosphate <=> CoA + N-Acetyl-alpha-D-glucosamine 1-phosphate (R05332, EC 2.3.1.157). Catalysed by bifunctional UDP-N-acetylglucosamine pyrophosphorylase / glucosamine-1-phosphate N-acetyltransferase: B600_1150.
4) N-Acetyl-alpha-D-glucosamine 1-phosphate => UDP-N-acetyl-alpha-D-glucosamine. UTP + N-Acetyl-alpha-D-glucosamine 1-phosphate <=> Diphosphate + UDP-N-acetyl-alpha-D-glucosamine (R00416, EC 2.7.7.23). Catalysed by UDP-N-acetylglucosamine/UDP-N-acetylgalactosamine diphosphorylase: B600_1037; bifunctional UDP-N-acetylglucosamine pyrophosphorylase / glucosamine-1-phosphate N-acetyltransferase: B600_1150.
5) UDP-N-acetyl-alpha-D-glucosamine => UDP-N-acetyl-3-(1-carboxyvinyl)-D-glucosamine. Phosphoenolpyruvate + UDP-N-acetyl-alpha-D-glucosamine <=> UDP-N-acetyl-3-(1-carboxyvinyl)-D-glucosamine + Orthophosphate (R00660, EC 2.5.1.7). Catalysed by UDP-N-acetylglucosamine 1-carboxyvinyltransferase: murA (B600_0205).
6) UDP-N-acetyl-3-(1-carboxyvinyl)-D-glucosamine => UDP-N-acetylmuramate. UDP-N-acetylmuramate + NAD+ <=> UDP-N-acetyl-3-(1-carboxyvinyl)-D-glucosamine + NADH + H+ (R03191, EC 1.3.1.98). Catalysed by UDP-N-acetylmuramate dehydrogenase: murB (B600_0883). Alternatively: UDP-N-acetylmuramate + NADP+ <=> UDP-N-acetyl-3-(1-carboxyvinyl)-D-glucosamine + NADPH + H+ (R03192, EC 1.3.1.98). Catalysed by UDP-N-acetylmuramate dehydrogenase: murB.

CMP-KDO biosynthesis, ribulose-5P => CMP-KDO (module M00063, partly present):
1) D-Ribulose 5-phosphate => D-Arabinose 5-phosphate. D-Arabinose 5-phosphate <=> D-Ribulose 5-phosphate (R01530, EC 5.3.1.13). Catalysed by arabinose-5-phosphate isomerase: B600_0260.
2) D-Arabinose 5-phosphate => 3-Deoxy-D-manno-octulosonate 8-phosphate. 3-Deoxy-D-manno-octulosonate 8-phosphate + Orthophosphate <=> Phosphoenolpyruvate + D-Arabinose 5-phosphate + H2O (R03254, EC 2.5.1.55). Catalysed by 2-dehydro-3-deoxyphosphooctonate aldolase (KDO 8-P synthase): kdsA (B600_0026).
3) 3-Deoxy-D-manno-octulosonate 8-phosphate => 3-Deoxy-D-manno-octulosonate. Reaction R03350. No gene is listed for this step.
4) 3-Deoxy-D-manno-octulosonate => CMP-3-deoxy-D-manno-octulosonate. CTP + 3-Deoxy-D-manno-octulosonate <=> Diphosphate + CMP-3-deoxy-D-manno-octulosonate (R03351, EC 2.7.7.38). Catalysed by 3-deoxy-manno-octulosonate cytidylyltransferase (CMP-KDO synthetase): kdsB (B600_0684).

Further reactions:
* D-Mannose 6-phosphate <=> D-Mannose 1-phosphate (R01818, EC 5.4.2.8). Catalysed by phosphomannomutase: B600_0401.
* N-Acetyl-alpha-D-galactosamine 1-phosphate => UDP-N-acetyl-D-galactosamine. UTP + N-Acetyl-alpha-D-galactosamine 1-phosphate <=> Diphosphate + UDP-N-acetyl-D-galactosamine (R10183, EC 2.7.7.83). Catalysed by UDP-N-acetylglucosamine/UDP-N-acetylgalactosamine diphosphorylase: B600_1037.
* D-Glucose 1-phosphate => ADP-glucose. ATP + D-Glucose 1-phosphate <=> Diphosphate + ADP-glucose (R00948, EC 2.7.7.27). Catalysed by glucose-1-phosphate adenylyltransferase: B600_0158.
* alpha-D-Glucose 6-phosphate <=> D-Fructose 6-phosphate (R13199, EC 5.3.1.9). Catalysed by glucose-6-phosphate isomerase: B600_0841.

Modules complete in this genome:
* UDP-GlcNAc biosynthesis, prokaryotes, Fru-6P => UDP-GlcNAc (M00909)
* UDP-MurNAc biosynthesis, Fru-6P => UDP-MurNAc (M00995)
